# Nucleotide metabolism - Methanosarcina siciliae HI350
KEGG pathway msz01232
Organism: Methanosarcina siciliae HI350 (Prokaryotes > Archaea > Methanobacteriota > Methanosarcina)
Genes are placed on KEGG's reference pathway by orthology. The organism may not use every step.
Class: Pathway map

Pyrimidine ribonucleotide biosynthesis, UMP => UDP/UTP,CDP/CTP (module M00052, complete in this genome)
1) UMP <=> UDP. ATP + UMP <=> ADP + UDP (R00158, EC 2.7.4.22). Catalysed by uridylate kinase: MSSIH_0318.
2) UDP <=> UTP. ATP + UDP <=> ADP + UTP (R00156, EC 2.7.4.6). Catalysed by nucleoside-diphosphate kinase: MSSIH_1681.
3) UTP => CTP. ATP + UTP + Ammonia <=> ADP + Orthophosphate + CTP (R00571, EC 6.3.4.2). Catalysed by CTP synthase: MSSIH_1235. Alternatively: ATP + UTP + L-Glutamine + H2O <=> ADP + Orthophosphate + CTP + L-Glutamate (R00573, EC 6.3.4.2). Catalysed by CTP synthase: MSSIH_1235.
4) CTP <=> CDP. ATP + CDP <=> ADP + CTP (R00570, EC 2.7.4.6). Catalysed by nucleoside-diphosphate kinase: MSSIH_1681.

Adenine ribonucleotide biosynthesis, IMP => ADP,ATP (module M00049, complete in this genome)
1) IMP => N6-(1,2-Dicarboxyethyl)-AMP. GTP + IMP + L-Aspartate <=> GDP + Orthophosphate + N6-(1,2-Dicarboxyethyl)-AMP (R01135, EC 6.3.4.4). Catalysed by adenylosuccinate synthase: MSSIH_3470.
2) N6-(1,2-Dicarboxyethyl)-AMP => AMP. N6-(1,2-Dicarboxyethyl)-AMP <=> Fumarate + AMP (R01083, EC 4.3.2.2). Catalysed by adenylosuccinate lyase: MSSIH_3243.
3) AMP <=> ADP. ATP + AMP <=> 2 ADP (R00127, EC 2.7.4.3). Catalysed by adenylate kinase: MSSIH_2920; adenylate kinase: MSSIH_3081.
4) ADP <=> ATP. ATP + NDP <=> ADP + Nucleoside triphosphate (R00331, EC 2.7.4.6). Catalysed by nucleoside-diphosphate kinase: MSSIH_1681.

Deoxyribonucleotide biosynthesis, ADP/GDP/CDP/UDP => dATP/dGTP/dCTP/dUTP (module M00053, partly present)
1) ADP => dADP. dADP + Thioredoxin disulfide + H2O <=> Thioredoxin + ADP (R02017, EC 1.17.4.1). Catalysed by ribonucleoside-diphosphate reductase alpha chain: MSSIH_1601.
2) dADP <=> dATP. ATP + dADP <=> ADP + dATP (R01137, EC 2.7.4.6). Catalysed by nucleoside-diphosphate kinase: MSSIH_1681.
3) New starting compound: GDP => dGDP. dGDP + Thioredoxin disulfide + H2O <=> GDP + Thioredoxin (R02019, EC 1.17.4.1). Catalysed by ribonucleoside-diphosphate reductase alpha chain: MSSIH_1601.
4) dGDP <=> dGTP. ATP + dGDP <=> ADP + dGTP (R01857, EC 2.7.4.6). Catalysed by nucleoside-diphosphate kinase: MSSIH_1681.
5) New starting compound: CDP => dCDP. dCDP + Thioredoxin disulfide + H2O <=> Thioredoxin + CDP (R02024, EC 1.17.4.1). Catalysed by ribonucleoside-diphosphate reductase alpha chain: MSSIH_1601.
6) dCDP <=> dCTP. ATP + dCDP <=> ADP + dCTP (R02326, EC 2.7.4.6). Catalysed by nucleoside-diphosphate kinase: MSSIH_1681.
7) New starting compound: UDP <=> dUDP. dUDP + Thioredoxin disulfide + H2O <=> Thioredoxin + UDP (R02018, EC 1.17.4.1). Catalysed by ribonucleoside-diphosphate reductase alpha chain: MSSIH_1601.
8) dUDP <=> dUTP. ATP + dUDP <=> ADP + dUTP (R02331, EC 2.7.4.6). Catalysed by nucleoside-diphosphate kinase: MSSIH_1681.

Pyrimidine deoxyribonucleotide biosynthesis, UDP => dTTP (module M00938, partly present)
1) UDP <=> dUDP. Reaction R02018 (MSSIH_1601), as in step 7 of module M00053.
2) dUDP <=> dUTP. Reaction R02331 (MSSIH_1681), as in step 8 of module M00053.
3) dUTP => dUMP. dUTP + H2O <=> dUMP + Diphosphate (R02100, EC 3.6.1.23). Catalysed by dUTP diphosphatase: MSSIH_0360.
4) dUMP => dTMP. dUMP + 5,10-Methylenetetrahydrofolate <=> Dihydrofolate + dTMP (R02101, EC 2.1.1.45). Catalysed by thymidylate synthase: MSSIH_3762.
5) dTMP => dTDP. ATP + dTMP <=> ADP + dTDP (R02094, EC 2.7.4.9). Catalysed by dTMP kinase: MSSIH_3650.
6) dTDP <=> dTTP. ATP + dTDP <=> ADP + dTTP (R02093, EC 2.7.4.6). Catalysed by nucleoside-diphosphate kinase: MSSIH_1681.

Guanine ribonucleotide biosynthesis, IMP => GDP,GTP (module M00050, partly present)
1) IMP => Xanthosine 5'-phosphate. Reaction R01130. No gene is listed for this step.
2) Xanthosine 5'-phosphate => GMP. ATP + Xanthosine 5'-phosphate + Ammonia <=> AMP + Diphosphate + GMP (R01230, EC 6.3.5.2). Catalysed by GMP synthase (glutamine-hydrolysing): MSSIH_0056, MSSIH_3792. Alternatively: ATP + Xanthosine 5'-phosphate + L-Glutamine + H2O <=> AMP + Diphosphate + GMP + L-Glutamate (R01231, EC 6.3.5.2). Catalysed by GMP synthase (glutamine-hydrolysing): MSSIH_0056, MSSIH_3792.
3) GMP <=> GDP. Reaction R00332. No gene is listed for this step.
4) GDP <=> GTP. ATP + GDP <=> ADP + GTP (R00330, EC 2.7.4.6). Catalysed by nucleoside-diphosphate kinase: MSSIH_1681.

Guanine ribonucleotide degradation, GMP => Urate (module M00959, partly present)
1) GMP => Guanosine. GMP + H2O <=> Guanosine + Orthophosphate (R01227, EC 3.1.3.5). Catalysed by 5'/3'-nucleotidase: MSSIH_0073.
2) Guanosine <=> Guanine. Reaction R02147. No gene is listed for this step.
3) Guanine => Xanthine. Guanine + H2O <=> Xanthine + Ammonia (R01676, EC 3.5.4.3). Catalysed by guanine deaminase: MSSIH_1954.
4) Xanthine => Urate. Reaction R02103 or R02107. No gene is listed for this step.

Further reactions
* IMP => Inosine. IMP + H2O <=> Inosine + Orthophosphate (R01126, EC 3.1.3.5). Catalysed by 5'/3'-nucleotidase: MSSIH_0073.
* AMP => Adenosine. AMP + H2O <=> Adenosine + Orthophosphate (R00183, EC 3.1.3.5). Catalysed by 5'/3'-nucleotidase: MSSIH_0073.
* Adenine <=> AMP. AMP + Diphosphate <=> Adenine + 5-Phospho-alpha-D-ribose 1-diphosphate (R00190, EC 2.4.2.7). Catalysed by adenine phosphoribosyltransferase: MSSIH_0605.
* AMP => Adenine. AMP + Orthophosphate <=> Adenine + D-Ribose 1,5-bisphosphate (R10836, EC 2.4.2.57). Catalysed by AMP phosphorylase: MSSIH_2777.
* Adenine => Hypoxanthine. Adenine + H2O <=> Hypoxanthine + Ammonia (R01244, EC 3.5.4.2). Catalysed by adenine deaminase: MSSIH_2113.
* dGMP => Deoxyguanosine. dGMP + H2O <=> Deoxyguanosine + Orthophosphate (R01968, EC 3.1.3.5). Catalysed by 5'/3'-nucleotidase: MSSIH_0073.
* Cytosine => Uracil. Cytosine + H2O <=> Uracil + Ammonia (R00974, EC 3.5.4.1). Catalysed by cytosine/creatinine deaminase: MSSIH_2262.
* UMP => Uridine. UMP + H2O <=> Uridine + Orthophosphate (R00963, EC 3.1.3.5). Catalysed by 5'/3'-nucleotidase: MSSIH_0073.
* UMP => Uracil. UMP + Orthophosphate <=> Uracil + D-Ribose 1,5-bisphosphate (R10838, EC 2.4.2.57). Catalysed by AMP phosphorylase: MSSIH_2777.
* CMP => Cytidine. CMP + H2O <=> Cytidine + Orthophosphate (R00511, EC 3.1.3.5). Catalysed by 5'/3'-nucleotidase: MSSIH_0073.
* Cytidine => CMP. ATP + Cytidine <=> ADP + CMP (R00513, EC 2.7.1.213). Catalysed by nucleoside kinase: MSSIH_1577.
* CMP <=> CDP. ATP + CMP <=> ADP + CDP (R00512, EC 2.7.4.25). Catalysed by CMP/dCMP kinase: MSSIH_2747.
* CMP => Cytosine. CMP + Orthophosphate <=> Cytosine + D-Ribose 1,5-bisphosphate (R10837, EC 2.4.2.57). Catalysed by AMP phosphorylase: MSSIH_2777.
* dCMP => dUMP. dCMP + H2O <=> dUMP + Ammonia (R01663, EC 3.5.4.12). Catalysed by dCMP deaminase: MSSIH_0104, MSSIH_0105.
* dUMP => dUDP. ATP + dUMP <=> ADP + dUDP (R02098, EC 2.7.4.9). Catalysed by dTMP kinase: MSSIH_3650.
* dUMP => Deoxyuridine. dUMP + H2O <=> Deoxyuridine + Orthophosphate (R02102, EC 3.1.3.5). Catalysed by 5'/3'-nucleotidase: MSSIH_0073.
* dCMP => Deoxycytidine. dCMP + H2O <=> Deoxycytidine + Orthophosphate (R01664, EC 3.1.3.5). Catalysed by 5'/3'-nucleotidase: MSSIH_0073.
* dCMP <=> dCDP. ATP + dCMP <=> ADP + dCDP (R01665, EC 2.7.4.25). Catalysed by CMP/dCMP kinase: MSSIH_2747.
* dTMP => Thymidine. dTMP + H2O <=> Thymidine + Orthophosphate (R01569, EC 3.1.3.5). Catalysed by 5'/3'-nucleotidase: MSSIH_0073.
* dTTP => dTMP. dTTP + H2O <=> dTMP + Diphosphate (R11323, EC 3.6.1.-). Catalysed by nucleoside triphosphate pyrophosphatase: MSSIH_0631.
* Inosine <=> IMP. ATP + Inosine <=> ADP + IMP (R01131, EC 2.7.1.73). Catalysed by nucleoside kinase: MSSIH_1577.
* Xanthosine 5'-phosphate => Xanthosine. Xanthosine 5'-phosphate + H2O <=> Xanthosine + Orthophosphate (R02719, EC 3.1.3.5). Catalysed by 5'/3'-nucleotidase: MSSIH_0073.
* ATP => ADP. ATP + H2O <=> ADP + Orthophosphate (R00086, EC 3.6.1.15). Catalysed by nucleoside-triphosphatase: MSSIH_2486.
* ATP => dATP. ATP + Formate <=> dATP + CO2 + H2O (R11634, EC 1.1.98.6). Catalysed by ribonucleoside-triphosphate reductase (formate): MSSIH_3881.
* GTP => dGTP. GTP + Formate <=> dGTP + CO2 + H2O (R11633, EC 1.1.98.6). Catalysed by ribonucleoside-triphosphate reductase (formate): MSSIH_3881.
* UTP => UMP. UTP + H2O <=> UMP + Diphosphate (R00662, EC 3.6.1.-). Catalysed by nucleoside triphosphate pyrophosphatase: MSSIH_0631.
* UTP => dUTP. UTP + Formate <=> dUTP + CO2 + H2O (R11635, EC 1.1.98.6). Catalysed by ribonucleoside-triphosphate reductase (formate): MSSIH_3881.
* CTP => CMP. CTP + H2O <=> CMP + Diphosphate (R00515, EC 3.6.1.-). Catalysed by nucleoside triphosphate pyrophosphatase: MSSIH_0631.
* CTP => dCTP. CTP + Formate <=> dCTP + CO2 + H2O (R11636, EC 1.1.98.6). Catalysed by ribonucleoside-triphosphate reductase (formate): MSSIH_3881.
* Guanosine <=> GMP. ATP + Guanosine <=> ADP + GMP (R01228, EC 2.7.1.73). Catalysed by nucleoside kinase: MSSIH_1577.
* XTP => Xanthosine 5'-phosphate. XTP + H2O <=> Xanthosine 5'-phosphate + Diphosphate (R02720, EC 3.6.1.66). Catalysed by XTP/dITP diphosphohydrolase: MSSIH_3052.
* dIDP <=> dITP. ATP + dIDP <=> ADP + dITP (R03530, EC 2.7.4.6). Catalysed by nucleoside-diphosphate kinase: MSSIH_1681.
* dITP => 2'-Deoxyinosine 5'-phosphate. dITP + H2O <=> 2'-Deoxyinosine 5'-phosphate + Diphosphate (R03531, EC 3.6.1.66). Catalysed by XTP/dITP diphosphohydrolase: MSSIH_3052.
* 2'-Deoxyinosine 5'-phosphate => Deoxyinosine. 2'-Deoxyinosine 5'-phosphate + H2O <=> Deoxyinosine + Orthophosphate (R12958, EC 3.1.3.5). Catalysed by 5'/3'-nucleotidase: MSSIH_0073.
* IDP <=> ITP. ATP + IDP <=> ADP + ITP (R00722, EC 2.7.4.6). Catalysed by nucleoside-diphosphate kinase: MSSIH_1681.
* dAMP <=> dADP. ATP + dAMP <=> ADP + dADP (R01547, EC 2.7.4.3). Catalysed by adenylate kinase: MSSIH_2920; adenylate kinase: MSSIH_3081.
* dAMP => Deoxyadenosine. dAMP + H2O <=> Deoxyadenosine + Orthophosphate (R02088, EC 3.1.3.5). Catalysed by 5'/3'-nucleotidase: MSSIH_0073.

Modules complete in this genome
* Adenine ribonucleotide biosynthesis, IMP => ADP,ATP (M00049)
* Pyrimidine ribonucleotide biosynthesis, UMP => UDP/UTP,CDP/CTP (M00052)
